Pyruvate metabolism in Corynebacterium jeikeium FDAARGOS 328
Subsystem of EMBL GEMs Corynebacterium jeikeium FDAARGOS 328, a genome-scale metabolic model of Corynebacterium jeikeium FDAARGOS 328. It holds 7 reactions and 7 genes.
The model file names no subsystems; reactions are grouped by the subsystem or pathway that their identifiers have in BiGG, VMH, KEGG or MetaCyc, so a group may be only a fragment of its pathway.

1. Acetate kinase, EC 2.7.2.15
   Acetate + ATP <=> Acetyl phosphate + ADP  (cytosol)
   Genes: WP_049193781.1 or WP_088611754.1

2. Phosphotransacetylase, EC 2.3.1.8
   Acetyl-CoA + Phosphate <=> Acetyl phosphate + CoA  (cytosol)
   Genes: WP_070429384.1

3. Acetyl-CoA synthetase, EC 6.2.1.1
   Acetate + ATP + CoA => Acetyl-CoA + AMP + Diphosphate  (cytosol)
   Genes: WP_083317228.1

4. Succinyl-CoA:acetate CoA transferase, EC 2.8.3.18
   Acetate + Succinyl-CoA <=> Acetyl-CoA + Succinate  (cytosol)
   Genes: WP_048735346.1

5. Aldose reductase (acetol)
   Acetol + H+ + NADPH => (S)-Propane-1,2-diol + NADP+  (cytosol)

6. (S)-Malate:(acceptor) oxidoreductase, EC 1.1.5.4
   FAD + L-Malate => FADH2 + Oxaloacetate  (cytosol)
   Genes: WP_016422573.1

7. Oxaloacetate decarboxylase, EC 4.1.1.3
   H+ + Oxaloacetate => CO2 + Pyruvate  (cytosol)
   Genes: WP_042388769.1